Path2Models BMID000000142394: Toluene degradation
Organism: Acinetobacter baumannii D1279779
7 reactions and 5 genes.
The model assigns no subsystems; reactions are grouped by the KEGG pathway of their KEGG reaction, so a group may be only a fragment of its pathway. Arrows are two-way because the pipeline did not curate directions.

1. 4-Methylmuconolactone lyase (decyclizing), EC 5.5.1.1, 5.5.1.7
   H(+) + 3-methyl-cis,cis-muconate <-> 4-carboxylatomethyl-4-methylbut-2-en-1,4-olide(1-)  (intracellular)
   Genes: ABD1_18670

2. 4-Methylcatechol:oxygen 1,2-oxidoreductase(decyclizing), EC 1.13.11.1
   2 H(+) + 3-methyl-cis,cis-muconate <-> dioxygen + 4-methylcatechol  (intracellular)
   Genes: ABD1_18690

3. toluene,NADH:oxygen oxidoreductase (1,2-hydroxylating), EC 1.14.12.11
   H(+) + NADH(2-) + dioxygen + toluene <-> toluene-cis-1,2-dihydrodiol + NAD(+)  (intracellular)
   Genes: ABD1_08980

4. Toluene,NADPH:oxogen oxidoreductase (3-hydroxylating), EC 1.14.13.-
   H2O + 3-phenylphenol + NADP(+) <-> H(+) + dioxygen + NADPH + toluene  (intracellular)
   Genes: ABD1_25430

5. dienelactone hydrolase, EC 3.1.1.45
   H2O + 3-Chloro-2-methyldienelactone <-> H(+) + 3-chloro-2-methyl-maleylacetate  (intracellular)
   Genes: ABD1_17330

6. dienelactone hydrolase, EC 3.1.1.-, 3.1.1.45
   H2O + 2-chloro-5-methyl-dienelactone <-> H(+) + 2-chloro-5-methyl-maleylacetate  (intracellular)
   Genes: ABD1_17330

7. muconate cycloisomerase, EC 5.5.1.1
   H(+) + 3-methyl-cis,cis-muconate <-> 4-carboxylatomethyl-3-methylbut-2-en-1,4-olide(1-)  (intracellular)
   Genes: ABD1_18670

Genes: ABD1_08980, ABD1_18670, ABD1_18690, ABD1_17330, ABD1_25430